A KEGG organism pathway
Organism: Clostridioides difficile R20291 (Prokaryotes > Bacteria > Clostridia > Clostridioides) (part 2 of 2)
Derived from the reference map by orthology, which does not show that the pathway is active here.

[Further reactions]
* trans,trans-Farnesyl diphosphate <=> di-trans,poly-cis-Undecaprenyl diphosphate. trans,trans-Farnesyl diphosphate + 8 Isopentenyl diphosphate <=> di-trans,poly-cis-Undecaprenyl diphosphate + 8 Diphosphate (R06447, EC 2.5.1.31). Catalysed by undecaprenyl diphosphate synthase: uppS (CDR20291_2042), uppS (CDR20291_2650).
* Acyl-carrier protein + Malonyl-CoA <=> Malonyl-[acyl-carrier protein]. Malonyl-CoA + Acyl-carrier protein <=> CoA + Malonyl-[acyl-carrier protein] (R01626, EC 2.3.1.39). Catalysed by [acyl-carrier-protein] S-malonyltransferase: fabD (CDR20291_1019).
* Acetyl-CoA <=> Malonyl-CoA. ATP + Acetyl-CoA + HCO3- <=> ADP + Orthophosphate + Malonyl-CoA (R00742, EC 6.4.1.2). Catalysed by acetyl-CoA carboxylase, biotin carboxylase subunit: accC (CDR20291_1861); acetyl-CoA carboxylase carboxyl transferase subunit alpha: accA (CDR20291_1859); acetyl-CoA carboxylase carboxyl transferase subunit beta: accD (CDR20291_1860); acetyl-CoA carboxylase biotin carboxyl carrier protein: accB (CDR20291_1862).
* Acetaldehyde <=> Acetate. Acetaldehyde + NAD+ + H2O <=> Acetate + NADH + H+ (R00710, EC 1.2.1.3). Catalysed by aldehyde dehydrogenase (NAD+): aldH (CDR20291_2113).
* Malonyl-CoA <=> Dodecanoyl-[acyl-carrier protein]. Malonyl-CoA + Acetyl-CoA <=> Dodecanoyl-[acyl-carrier protein] (R11671). Catalysed by 3-oxoacyl-[acyl-carrier protein] reductase: fabG (CDR20291_1020), CDR20291_2463; [acyl-carrier-protein] S-malonyltransferase: fabD.
* L-Aspartate <=> Oxaloacetate. L-Aspartate + 2-Oxoglutarate <=> Oxaloacetate + L-Glutamate (R00355, EC 2.6.1.1). Catalysed by aspartate aminotransferase: aspC, CDR20291_1180; aspartate aminotransferase: CDR20291_2719.
* Pyruvate <=> Phosphoenolpyruvate. ATP + Pyruvate <=> ADP + Phosphoenolpyruvate (R00200, EC 2.7.1.40). Catalysed by pyruvate kinase: pykF (CDR20291_3216).
* Pyruvate <=> Acetyl-CoA. Pyruvate + CoA + NAD+ <=> Acetyl-CoA + CO2 + NADH + H+ (R00209, EC 1.2.1.104). Catalysed by dihydrolipoyl dehydrogenase: acoL, CDR20291_0650; pyruvate dehydrogenase E2 component (dihydrolipoyllysine-residue acetyltransferase): acoC (CDR20291_0027).
* Pyruvate <=> Acetyl-CoA. 2 Reduced ferredoxin + Acetyl-CoA + CO2 + 2 H+ <=> 2 Oxidized ferredoxin + Pyruvate + CoA (R01196, EC 1.2.7.1, 1.2.7.11). Catalysed by 2-oxoglutarate/2-oxoacid ferredoxin oxidoreductase subunit alpha: CDR20291_0115, CDR20291_2105, CDR20291_2320; 2-oxoglutarate/2-oxoacid ferredoxin oxidoreductase subunit beta: CDR20291_0116, CDR20291_2104, CDR20291_2319; pyruvate-ferredoxin/flavodoxin oxidoreductase: nifJ (CDR20291_2570).
* (S)-4-Hydroxymandelate <=> 4-Hydroxyphenylglyoxylate. (S)-4-Hydroxymandelate + Oxygen <=> 4-Hydroxyphenylglyoxylate + Hydrogen peroxide (R06633, EC 1.1.3.46). Catalysed by 4-hydroxymandelate oxidase: CDR20291_1103, CDR20291_2274.
* L-Tyrosine <=> 3-(4-Hydroxyphenyl)pyruvate. L-Tyrosine + 2-Oxoglutarate <=> 3-(4-Hydroxyphenyl)pyruvate + L-Glutamate (R00734, EC 2.6.1.1, 2.6.1.57, 2.6.1.9). Catalysed by aspartate aminotransferase: aspC, CDR20291_1180; histidinol-phosphate aminotransferase: hisC, CDR20291_2107; aromatic-amino-acid transaminase: CDR20291_2269; aspartate aminotransferase: CDR20291_2719.
* Dimethylallyl diphosphate <=> tRNA containing 6-isopentenyladenosine. Dimethylallyl diphosphate + tRNA adenine <=> Diphosphate + tRNA containing 6-isopentenyladenosine (R01122, EC 2.5.1.75). Catalysed by tRNA dimethylallyltransferase: miaA (CDR20291_1898).
* Dimethylallyl diphosphate <=> 1-Hydroxy-2-methyl-2-butenyl 4-diphosphate. Dimethylallyl diphosphate + 2 Oxidized ferredoxin + H2O <=> 1-Hydroxy-2-methyl-2-butenyl 4-diphosphate + 2 Reduced ferredoxin + 2 H+ (R08210, EC 1.17.7.4). Catalysed by 4-hydroxy-3-methylbut-2-en-1-yl diphosphate reductase: ispH.
* Menaquinone <=> Menaquinol. Menaquinone + H+ + NADH <=> Menaquinol + NAD+ (R02964, EC 1.6.5.2). Catalysed by NAD(P)H dehydrogenase (quinone): floX (CDR20291_0741), wrbA (CDR20291_1307).
* Phylloquinol <=> Phylloquinone. Phylloquinone + NADH + H+ <=> Phylloquinol + NAD+ (R03816, EC 1.6.5.2). Catalysed by NAD(P)H dehydrogenase (quinone): floX, wrbA.
* 2-Oxoglutarate <=> Succinyl-CoA. 2 Reduced ferredoxin + Succinyl-CoA + CO2 + 2 H+ <=> 2 Oxidized ferredoxin + 2-Oxoglutarate + CoA (R01197, EC 1.2.7.11, 1.2.7.3). Catalysed by 2-oxoglutarate/2-oxoacid ferredoxin oxidoreductase subunit alpha: CDR20291_0115, CDR20291_2105, CDR20291_2320; 2-oxoglutarate/2-oxoacid ferredoxin oxidoreductase subunit beta: CDR20291_0116, CDR20291_2104, CDR20291_2319; 2-oxoglutarate ferredoxin oxidoreductase subunit delta: CDR20291_0114, CDR20291_2106, CDR20291_2321; 2-oxoglutarate ferredoxin oxidoreductase subunit gamma: CDR20291_0117, CDR20291_2103, CDR20291_2318.
* 2-Oxoglutarate <=> Succinyl-CoA. 2-Oxoglutarate + CoA + NAD+ <=> Succinyl-CoA + CO2 + NADH + H+ (R08549, EC 1.2.1.105). Catalysed by dihydrolipoyl dehydrogenase: acoL, CDR20291_0650.
* L-Glutamate <=> 2-Oxoglutarate. 2 L-Glutamate + NADP+ <=> L-Glutamine + 2-Oxoglutarate + NADPH + H+ (R00114, EC 1.4.1.13). Catalysed by glutamate synthase (NADPH) small chain: aspB (CDR20291_1386).
* L-Glutamate <=> N-Acetyl-L-glutamate. Acetyl-CoA + L-Glutamate <=> CoA + N-Acetyl-L-glutamate (R00259, EC 2.3.1.1). Catalysed by glutamate N-acetyltransferase / amino-acid N-acetyltransferase: argJ (CDR20291_1946).
* N-Acetyl-L-glutamate <=> N-Acetyl-L-glutamate 5-phosphate. ATP + N-Acetyl-L-glutamate <=> ADP + N-Acetyl-L-glutamate 5-phosphate (R02649, EC 2.7.2.8). Catalysed by acetylglutamate kinase: argB (CDR20291_1945).
* Uroporphyrinogen I <=> Coproporphyrinogen I. Uroporphyrinogen I <=> Coproporphyrinogen I + 4 CO2 (R04972, EC 4.1.1.37). Catalysed by uroporphyrinogen decarboxylase: CDR20291_1630.
* 3-Phospho-D-glycerate <=> 3-Phospho-D-glyceroyl phosphate. ATP + 3-Phospho-D-glycerate <=> ADP + 3-Phospho-D-glyceroyl phosphate (R01512, EC 2.7.2.3). Catalysed by phosphoglycerate kinase: pgK (CDR20291_3029).
* 3-Phospho-D-glycerate <=> 3-Phosphonooxypyruvate. 3-Phospho-D-glycerate + NAD+ <=> 3-Phosphonooxypyruvate + NADH + H+ (R01513, EC 1.1.1.95). Catalysed by D-3-phosphoglycerate dehydrogenase / 2-oxoglutarate reductase: serA (CDR20291_0848).
* L-Serine <=> Pyruvate. L-Serine <=> Pyruvate + Ammonia (R00220, EC 4.3.1.17, 4.3.1.19). Catalysed by L-serine dehydratase: sdaB (CDR20291_3082); threonine dehydratase: tdcB (CDR20291_2406).
* L-Serine <=> O-Phospho-L-serine. O-Phospho-L-serine + H2O <=> L-Serine + Orthophosphate (R00582, EC 3.1.3.3). Catalysed by phosphoserine phosphatase: CDR20291_1709.
* L-Cystathionine <=> L-Homocysteine. L-Cystathionine + H2O <=> L-Homocysteine + Ammonia + Pyruvate (R01286, EC 4.4.1.13). Catalysed by cysteine-S-conjugate beta-lyase: CDR20291_1850, CDR20291_2377, CDR20291_2584, CDR20291_2622, malY (CDR20291_2864), CDR20291_3263.
* L-Homocysteine <=> L-Methionine. 5-Methyltetrahydrofolate + L-Homocysteine <=> Tetrahydrofolate + L-Methionine (R00946, EC 2.1.1.13). Catalysed by 5-methyltetrahydrofolate--homocysteine methyltransferase: CDR20291_3434.
* 2-(2'-Methylthio)ethylmalic acid <=> 3-(2'-Methylthio)ethylmalic acid (R08620, EC 4.2.1.170). Catalysed by 3-isopropylmalate/(R)-2-methylmalate dehydratase large subunit: leuC.
* D-Glycerate <=> 2-Phospho-D-glycerate. D-Glycerate + ATP <=> 2-Phospho-D-glycerate + ADP (R08572, EC 2.7.1.165). Catalysed by glycerate 2-kinase: garK (CDR20291_2923).
* 2-Phospho-D-glycerate <=> Phosphoenolpyruvate. 2-Phospho-D-glycerate <=> Phosphoenolpyruvate + H2O (R00658, EC 4.2.1.11). Catalysed by enolase 1/2/3: eno (CDR20291_3026).
* 2-Phospho-D-glycerate <=> 3-Phospho-D-glycerate (R01518, EC 5.4.2.12). Catalysed by 2,3-bisphosphoglycerate-independent phosphoglycerate mutase: gpmI (CDR20291_3027).
* Ammonia <=> L-Glutamine. L-Glutamine + H2O <=> L-Glutamate + Ammonia (R00256, EC 3.5.1.2, 6.3.5.5). Catalysed by glutaminase: glsA (CDR20291_0483); carbamoyl-phosphate synthase large subunit: pyrAB1, pyrAB2; carbamoyl-phosphate synthase small subunit: pyrAA1, pyrAA2.
* L-Proline <=> (S)-1-Pyrroline-5-carboxylate. L-Proline + NAD+ <=> (S)-1-Pyrroline-5-carboxylate + NADH + H+ (R01248, EC 1.5.1.2). Catalysed by pyrroline-5-carboxylate reductase: proC1 (CDR20291_1345), proC2 (CDR20291_3142).
* L-Proline <=> (S)-1-Pyrroline-5-carboxylate. L-Proline + NADP+ <=> (S)-1-Pyrroline-5-carboxylate + NADPH + H+ (R01251, EC 1.5.1.2). Catalysed by pyrroline-5-carboxylate reductase: proC1, proC2.
* ATP + Glycerol <=> ADP + sn-Glycerol 3-phosphate (R00847, EC 2.7.1.30). Catalysed by glycerol kinase: glpK1 (CDR20291_0669), glpK2 (CDR20291_1228).
* Links D-Glyceraldehyde and D-Glycerate. D-Glyceraldehyde + NAD+ + H2O <=> D-Glycerate + NADH + H+ (R01752, EC 1.2.1.3). Catalysed by aldehyde dehydrogenase (NAD+): aldH.
* Phosphatidate <=> CDP-diacylglycerol. CTP + Phosphatidate <=> Diphosphate + CDP-diacylglycerol (R01799, EC 2.7.7.41). Catalysed by phosphatidate cytidylyltransferase: sA (CDR20291_2041).
* Phosphatidate <=> 1-Acyl-sn-glycerol 3-phosphate. Phosphatidate + CoA <=> 1-Acyl-sn-glycerol 3-phosphate + Acyl-CoA (R02241, EC 2.3.1.51). Catalysed by 1-acyl-sn-glycerol-3-phosphate acyltransferase: CDR20291_1620, CDR20291_1712.
* 1,2-Diacyl-sn-glycerol <=> Phosphatidate. ATP + 1,2-Diacyl-sn-glycerol <=> ADP + Phosphatidate (R02240, EC 2.7.1.107). Catalysed by diacylglycerol kinase (ATP): CDR20291_2331.
* N-Acetyl-L-glutamate 5-semialdehyde <=> N-Acetyl-L-glutamate 5-phosphate. N-Acetyl-L-glutamate 5-semialdehyde + Orthophosphate + NADP+ <=> N-Acetyl-L-glutamate 5-phosphate + NADPH + H+ (R03443, EC 1.2.1.38). Catalysed by N-acetyl-gamma-glutamyl-phosphate reductase: argC (CDR20291_1947).
* S-Adenosylmethioninamine + Putrescine <=> Spermidine. S-Adenosylmethioninamine + Putrescine <=> 5'-Methylthioadenosine + Spermidine (R01920, EC 2.5.1.16). Catalysed by spermidine synthase: speE (CDR20291_0820).
* sn-Glycerol 3-phosphate <=> Glycerone phosphate. sn-Glycerol 3-phosphate + NAD+ <=> Glycerone phosphate + NADH + H+ (R00842, EC 1.1.1.94). Catalysed by glycerol-3-phosphate dehydrogenase (NAD(P)+): glyC (CDR20291_2518).
* sn-Glycerol 3-phosphate <=> Glycerone phosphate. sn-Glycerol 3-phosphate + NADP+ <=> Glycerone phosphate + NADPH + H+ (R00844, EC 1.1.1.94). Catalysed by glycerol-3-phosphate dehydrogenase (NAD(P)+): glyC.
* sn-Glycerol 3-phosphate <=> 1-Acyl-sn-glycerol 3-phosphate. Acyl phosphate + sn-Glycerol 3-phosphate <=> 1-Acyl-sn-glycerol 3-phosphate + Orthophosphate (R12241, EC 2.3.1.275). Catalysed by acyl phosphate:glycerol-3-phosphate acyltransferase: CDR20291_2519.
* D-Ribulose 5-phosphate <=> D-Xylulose 5-phosphate (R01529, EC 5.1.3.1). Catalysed by ribulose-phosphate 3-epimerase: rpe (CDR20291_2208), CDR20291_2461.
* D-Fructose 6-phosphate <=> D-Fructose 1,6-bisphosphate. ATP + D-Fructose 6-phosphate <=> ADP + D-Fructose 1,6-bisphosphate (R00756, EC 2.7.1.11). Catalysed by 6-phosphofructokinase 1: pfkA (CDR20291_3217); ATP-dependent phosphofructokinase / diphosphate-dependent phosphofructokinase: CDR20291_2948.
* D-Fructose 1,6-bisphosphate <=> Glycerone phosphate + D-Glyceraldehyde 3-phosphate (R01068, EC 4.1.2.13). Catalysed by fructose-bisphosphate aldolase, class II: fba (CDR20291_0374), CDR20291_2979.
* D-Glyceraldehyde 3-phosphate <=> Glycerone phosphate (R01015, EC 5.3.1.1). Catalysed by triosephosphate isomerase (TIM): tpi (CDR20291_3028).
* D-Glyceraldehyde 3-phosphate <=> 3-Phospho-D-glyceroyl phosphate. D-Glyceraldehyde 3-phosphate + Orthophosphate + NAD+ <=> 3-Phospho-D-glyceroyl phosphate + NADH + H+ (R01061, EC 1.2.1.12, 1.2.1.59). Catalysed by glyceraldehyde 3-phosphate dehydrogenase (phosphorylating): gapB (CDR20291_3030); glyceraldehyde-3-phosphate dehydrogenase (NAD(P)+) (phosphorylating): gapA (CDR20291_1662).
* D-Glyceraldehyde 3-phosphate <=> 3-Phospho-D-glyceroyl phosphate. D-Glyceraldehyde 3-phosphate + Orthophosphate + NADP+ <=> 3-Phospho-D-glyceroyl phosphate + NADPH + H+ (R01063, EC 1.2.1.59). Catalysed by glyceraldehyde-3-phosphate dehydrogenase (NAD(P)+) (phosphorylating): gapA.
* D-Glyceraldehyde 3-phosphate + D-Fructose 6-phosphate <=> D-Erythrose 4-phosphate + D-Xylulose 5-phosphate. D-Fructose 6-phosphate + D-Glyceraldehyde 3-phosphate <=> D-Erythrose 4-phosphate + D-Xylulose 5-phosphate (R01067, EC 2.2.1.1). Catalysed by transketolase: tkt' (CDR20291_2210), tkt (CDR20291_2211), tkt' (CDR20291_3295), tkt (CDR20291_3296).
* D-Glyceraldehyde 3-phosphate + Sedoheptulose 7-phosphate <=> D-Xylulose 5-phosphate + D-Ribose 5-phosphate. Sedoheptulose 7-phosphate + D-Glyceraldehyde 3-phosphate <=> D-Ribose 5-phosphate + D-Xylulose 5-phosphate (R01641, EC 2.2.1.1). Catalysed by transketolase: tkt', tkt.
* D-Ribose 5-phosphate <=> 5-Phospho-alpha-D-ribose 1-diphosphate. ATP + D-Ribose 5-phosphate <=> AMP + 5-Phospho-alpha-D-ribose 1-diphosphate (R01049, EC 2.7.6.1). Catalysed by ribose-phosphate pyrophosphokinase: prs (CDR20291_3351).
* D-Ribose 5-phosphate <=> D-Ribulose 5-phosphate (R01056, EC 5.3.1.6). Catalysed by ribose 5-phosphate isomerase B: rpiB1 (CDR20291_2209), rpiB2 (CDR20291_3316).
* D-Glyceraldehyde 3-phosphate + Sedoheptulose 7-phosphate <=> D-Erythrose 4-phosphate + D-Fructose 6-phosphate. Sedoheptulose 7-phosphate + D-Glyceraldehyde 3-phosphate <=> D-Erythrose 4-phosphate + D-Fructose 6-phosphate (R08575, EC 2.2.1.2). Catalysed by transaldolase: tal1 (CDR20291_2218).
* D-Fructose 6-phosphate <=> D-Fructose 1,6-bisphosphate. D-Fructose 1,6-bisphosphate + H2O <=> D-Fructose 6-phosphate + Orthophosphate (R00762, EC 3.1.3.11). Catalysed by fructose-1,6-bisphosphatase III: fbp (CDR20291_1029).
* D-Fructose 6-phosphate <=> D-Fructose 1,6-bisphosphate. Diphosphate + D-Fructose 6-phosphate <=> Orthophosphate + D-Fructose 1,6-bisphosphate (R00764, EC 2.7.1.90). Catalysed by ATP-dependent phosphofructokinase / diphosphate-dependent phosphofructokinase: CDR20291_2948.
* L-2-Aminoadipate <=> 2-Oxoadipate. L-2-Aminoadipate + 2-Oxoglutarate <=> 2-Oxoadipate + L-Glutamate (R01939, EC 2.6.1.39). Catalysed by 2-aminoadipate transaminase: CDR20291_2315, CDR20291_3524.
* 2-Oxoadipate <=> Glutaryl-CoA. 2-Oxoadipate + CoA + NAD+ <=> Glutaryl-CoA + CO2 + NADH + H+ (R01933, EC 1.2.1.-). Catalysed by dihydrolipoyl dehydrogenase: acoL, CDR20291_0650.
* S-Adenosyl-L-methionine <=> S-Adenosylmethioninamine. S-Adenosyl-L-methionine + H+ <=> S-Adenosylmethioninamine + CO2 (R00178, EC 4.1.1.50). Catalysed by S-adenosylmethionine decarboxylase: speD (CDR20291_0819).
* L-Arginine <=> Agmatine. L-Arginine <=> Agmatine + CO2 (R00566, EC 4.1.1.19). Catalysed by arginine decarboxylase: speA (CDR20291_0818), speA (CDR20291_3386).
* Agmatine <=> Putrescine. Agmatine + H2O <=> Putrescine + Urea (R01157, EC 3.5.3.11). Catalysed by agmatinase: speB (CDR20291_0821).
* Prephenate <=> 3-(4-Hydroxyphenyl)pyruvate. Prephenate + NAD+ <=> 3-(4-Hydroxyphenyl)pyruvate + CO2 + NADH + H+ (R01728, EC 1.3.1.12). Catalysed by prephenate dehydrogenase: tyrC (CDR20291_1734).
* Isocitrate <=> 2-Oxoglutarate. Isocitrate + NAD+ <=> 2-Oxoglutarate + CO2 + NADH + H+ (R00709, EC 1.1.1.41). Catalysed by isocitrate dehydrogenase (NAD+): CDR20291_0764.
* (S)-Malate <=> Fumarate. (S)-Malate <=> Fumarate + H2O (R01082, EC 4.2.1.2). Catalysed by fumarate hydratase subunit alpha: fumA (CDR20291_0856); fumarate hydratase subunit beta: fumB (CDR20291_0857).
* D-Glucose 1-phosphate <=> alpha-D-Glucose 6-phosphate (R00959, EC 5.4.2.2). Catalysed by phosphoglucomutase: pgm1 (CDR20291_1474), pgm2 (CDR20291_2668).
* alpha-D-Glucose 6-phosphate <=> beta-D-Glucose 6-phosphate (R02739, EC 5.3.1.9). Catalysed by glucose-6-phosphate isomerase: pgi (CDR20291_3146).
* alpha-D-Glucose 6-phosphate <=> beta-D-Fructose 6-phosphate (R02740, EC 5.3.1.9). Catalysed by glucose-6-phosphate isomerase: pgi.
* alpha-D-Glucose 6-phosphate <=> D-Fructose 6-phosphate (R13199, EC 5.3.1.9). Catalysed by glucose-6-phosphate isomerase: pgi.
* D-Glucose 1-phosphate <=> D-Glucose 6-phosphate (R08639, EC 5.4.2.2). Catalysed by phosphoglucomutase: pgm1, pgm2.
* D-Glucose 6-phosphate <=> D-Glucose. ATP + D-Glucose <=> ADP + D-Glucose 6-phosphate (R00299, EC 2.7.1.2). Catalysed by glucokinase: glcK (CDR20291_2352).
* D-Glucose 6-phosphate <=> D-Fructose 6-phosphate (R00771, EC 5.3.1.9). Catalysed by glucose-6-phosphate isomerase: pgi.
* Starch <=> D-Glucose 1-phosphate. Starch + Orthophosphate <=> Amylose + D-Glucose 1-phosphate (R02111, EC 2.4.1.1). Catalysed by glycogen phosphorylase: glgP (CDR20291_0815).
* Starch <=> Maltose + Dextrin. Starch <=> Dextrin + Maltose (R02112, EC 3.2.1.133). Catalysed by cyclomaltodextrinase / maltogenic alpha-amylase / neopullulanase: CDR20291_0816, CDR20291_2096.
* Maltodextrin <=> Maltose. Maltodextrin + H2O <=> Maltose (R11262, EC 3.2.1.133). Catalysed by cyclomaltodextrinase / maltogenic alpha-amylase / neopullulanase: CDR20291_0816, CDR20291_2096.
* alpha,alpha-Trehalose <=> D-Glucose. alpha,alpha-Trehalose + Orthophosphate <=> D-Glucose + beta-D-Glucose 1-phosphate (R02727, EC 2.4.1.64). Catalysed by alpha,alpha-trehalose phosphorylase: CDR20291_2973.
* L-Homoserine <=> O-Succinyl-L-homoserine. Succinyl-CoA + L-Homoserine <=> CoA + O-Succinyl-L-homoserine (R01777, EC 2.3.1.46). Catalysed by homoserine O-succinyltransferase/O-acetyltransferase: metA (CDR20291_1720).
* Succinate <=> Succinyl-CoA. Succinyl-CoA + Acetate <=> Acetyl-CoA + Succinate (R10343, EC 2.8.3.18). Catalysed by succinyl-CoA:acetate CoA-transferase: cat1 (CDR20291_2232).
* L-Threonine <=> Glycine. L-Threonine <=> Glycine + Acetaldehyde (R00751, EC 4.1.2.48). Catalysed by threonine aldolase: ltaE (CDR20291_2478).
* L-Threonine <=> 2-Oxobutanoate. L-Threonine <=> 2-Oxobutanoate + Ammonia (R00996, EC 4.3.1.19). Catalysed by threonine dehydratase: tdcB.
* Aminofructose 6-phosphate <=> Iminoerythrose 4-phosphate. Aminofructose 6-phosphate + D-Ribose 5-phosphate <=> Iminoerythrose 4-phosphate + Sedoheptulose 7-phosphate (R06590, EC 2.2.1.1). Catalysed by transketolase: tkt', tkt.
* AMP <=> ADP. ATP + AMP <=> 2 ADP (R00127, EC 2.7.4.3). Catalysed by adenylate kinase: adk (CDR20291_0088).
* IMP <=> 1-(5'-Phosphoribosyl)-5-formamido-4-imidazolecarboxamide. IMP + H2O <=> 1-(5'-Phosphoribosyl)-5-formamido-4-imidazolecarboxamide (R01127, EC 3.5.4.10). Catalysed by phosphoribosylaminoimidazolecarboxamide formyltransferase / IMP cyclohydrolase: purH (CDR20291_0220), CDR20291_0771.
* IMP <=> Xanthosine 5'-phosphate. IMP + NAD+ + H2O <=> Xanthosine 5'-phosphate + NADH + H+ (R01130, EC 1.1.1.205). Catalysed by IMP dehydrogenase: guaB (CDR20291_2224).
* Xanthosine 5'-phosphate <=> Xanthine. Xanthosine 5'-phosphate + Diphosphate <=> Xanthine + 5-Phospho-alpha-D-ribose 1-diphosphate (R02142, EC 2.4.2.22, 2.4.2.8). Catalysed by hypoxanthine phosphoribosyltransferase: hpt (CDR20291_2579), hpt (CDR20291_3091); xanthine phosphoribosyltransferase: xpt (CDR20291_2219).
* Xanthosine 5'-phosphate <=> Xanthosine. Xanthosine 5'-phosphate + H2O <=> Xanthosine + Orthophosphate (R02719, EC 3.1.3.5). Catalysed by 5'-nucleotidase / UDP-sugar diphosphatase: CDR20291_2424.
* Xanthosine <=> Xanthine. Xanthosine + Orthophosphate <=> Xanthine + alpha-D-Ribose 1-phosphate (R02297, EC 2.4.2.1). Catalysed by purine-nucleoside phosphorylase: deoD (CDR20291_1062); purine/pyrimidine-nucleoside phosphorylase: CDR20291_1558.
* L-Asparagine <=> L-Aspartate. ATP + L-Aspartate + Ammonia <=> AMP + Diphosphate + L-Asparagine (R00483, EC 6.3.1.1). Catalysed by aspartate--ammonia ligase: asnA (CDR20291_2583).
* L-Asparagine <=> L-Aspartate. L-Asparagine + H2O <=> L-Aspartate + Ammonia (R00485, EC 3.5.1.1). Catalysed by L-asparaginase: CDR20291_2408.
* L-Asparagine <=> L-Aspartate. ATP + L-Aspartate + L-Glutamine + H2O <=> AMP + Diphosphate + L-Asparagine + L-Glutamate (R00578, EC 6.3.5.4). Catalysed by asparagine synthase (glutamine-hydrolysing): CDR20291_0362, asnB (CDR20291_1530).
* N-Acetylornithine <=> L-Ornithine. N-Acetylornithine + H2O <=> Acetate + L-Ornithine (R00669, EC 3.5.1.16). Catalysed by acetylornithine deacetylase: argE (CDR20291_0306).
* (S)-Lactate <=> Pyruvate. (S)-Lactate + NAD+ <=> Pyruvate + NADH + H+ (R00703, EC 1.1.1.27). Catalysed by L-lactate dehydrogenase: ldh (CDR20291_2070).
* Ethanol <=> Acetaldehyde. Ethanol + NAD+ <=> Acetaldehyde + NADH + H+ (R00754, EC 1.1.1.1). Catalysed by acetaldehyde dehydrogenase / alcohol dehydrogenase: adhE (CDR20291_0339), adhE (CDR20291_2800).
* 5-Phosphoribosylamine <=> 5-Phospho-alpha-D-ribose 1-diphosphate. 5-Phosphoribosylamine + Diphosphate + L-Glutamate <=> L-Glutamine + 5-Phospho-alpha-D-ribose 1-diphosphate + H2O (R01072, EC 2.4.2.14). Catalysed by amidophosphoribosyltransferase: purF (CDR20291_0217).
* Butanoyl-CoA <=> Crotonoyl-CoA. Butanoyl-CoA + FAD <=> FADH2 + Crotonoyl-CoA (R01175, EC 1.3.8.1). Catalysed by butyryl-CoA dehydrogenase: bcd2 (CDR20291_0910).
* beta-D-Glucose <=> beta-D-Glucose 6-phosphate. ATP + beta-D-Glucose <=> ADP + beta-D-Glucose 6-phosphate (R01600, EC 2.7.1.2). Catalysed by glucokinase: glcK.
* Apo-[acyl-carrier protein] <=> Acyl-carrier protein. CoA + Apo-[acyl-carrier protein] <=> Adenosine 3',5'-bisphosphate + Acyl-carrier protein (R01625, EC 2.7.8.7). Catalysed by holo-[acyl-carrier protein] synthase: acpS (CDR20291_3302).
* alpha-D-Glucose <=> alpha-D-Glucose 6-phosphate. ATP + alpha-D-Glucose <=> ADP + alpha-D-Glucose 6-phosphate (R01786, EC 2.7.1.2). Catalysed by glucokinase: glcK.
* N-Acetylornithine <=> N-Acetyl-L-glutamate 5-semialdehyde. N-Acetylornithine + 2-Oxoglutarate <=> N-Acetyl-L-glutamate 5-semialdehyde + L-Glutamate (R02283, EC 2.6.1.11). Catalysed by acetylornithine/N-succinyldiaminopimelate aminotransferase: argM (CDR20291_1944).
* N6-Acetyl-LL-2,6-diaminoheptanedioate <=> LL-2,6-Diaminoheptanedioate. N6-Acetyl-LL-2,6-diaminoheptanedioate + H2O <=> Acetate + LL-2,6-Diaminoheptanedioate (R02733, EC 3.5.1.47). Catalysed by N-acetyldiaminopimelate deacetylase: CDR20291_3081.
* (S)-3-Hydroxybutanoyl-CoA <=> Crotonoyl-CoA. (S)-3-Hydroxybutanoyl-CoA <=> Crotonoyl-CoA + H2O (R03026, EC 4.2.1.150). Catalysed by short-chain-enoyl-CoA hydratase: crt1 (CDR20291_0731), crt2 (CDR20291_0913).
* (S)-2-Methylbutanoyl-CoA <=> 2-Methylbut-2-enoyl-CoA. (S)-2-Methylbutanoyl-CoA + Acceptor <=> 2-Methylbut-2-enoyl-CoA + Reduced acceptor (R03172, EC 1.3.8.1). Catalysed by butyryl-CoA dehydrogenase: bcd2.
* 5-Phosphoribosylamine <=> 5'-Phosphoribosylglycinamide. ATP + 5-Phosphoribosylamine + Glycine <=> ADP + Orthophosphate + 5'-Phosphoribosylglycinamide (R04144, EC 6.3.4.13). Catalysed by phosphoribosylamine---glycine ligase: purD (CDR20291_0221).
* 5'-Phosphoribosylglycinamide <=> 5'-Phosphoribosyl-N-formylglycinamide. 10-Formyltetrahydrofolate + 5'-Phosphoribosylglycinamide <=> Tetrahydrofolate + 5'-Phosphoribosyl-N-formylglycinamide (R04325, EC 2.1.2.2). Catalysed by phosphoribosylglycinamide formyltransferase 1: purN (CDR20291_0219).
* 5'-Phosphoribosyl-N-formylglycinamide <=> 2-(Formamido)-N1-(5'-phosphoribosyl)acetamidine. ATP + 5'-Phosphoribosyl-N-formylglycinamide + L-Glutamine + H2O <=> ADP + Orthophosphate + 2-(Formamido)-N1-(5'-phosphoribosyl)acetamidine + L-Glutamate (R04463, EC 6.3.5.3). Catalysed by phosphoribosylformylglycinamidine synthase: purL (CDR20291_0222).
* 2-(Formamido)-N1-(5'-phosphoribosyl)acetamidine <=> Aminoimidazole ribotide. ATP + 2-(Formamido)-N1-(5'-phosphoribosyl)acetamidine <=> ADP + Orthophosphate + Aminoimidazole ribotide (R04208, EC 6.3.3.1). Catalysed by phosphoribosylformylglycinamidine cyclo-ligase: purG (CDR20291_0218).
* 5-Carboxyamino-1-(5-phospho-D-ribosyl)imidazole <=> 1-(5-Phospho-D-ribosyl)-5-amino-4-imidazolecarboxylate (R07405, EC 5.4.99.18). Catalysed by 5-(carboxyamino)imidazole ribonucleotide mutase: purE (CDR20291_0215).
* 1-(5-Phospho-D-ribosyl)-5-amino-4-imidazolecarboxylate <=> 1-(5'-Phosphoribosyl)-5-amino-4-(N-succinocarboxamide)-imidazole. ATP + 1-(5-Phospho-D-ribosyl)-5-amino-4-imidazolecarboxylate + L-Aspartate <=> ADP + Orthophosphate + 1-(5'-Phosphoribosyl)-5-amino-4-(N-succinocarboxamide)-imidazole (R04591, EC 6.3.2.6). Catalysed by phosphoribosylaminoimidazole-succinocarboxamide synthase: purC (CDR20291_0216), CDR20291_0432.
* 1-(5'-Phosphoribosyl)-5-amino-4-(N-succinocarboxamide)-imidazole <=> 1-(5'-Phosphoribosyl)-5-amino-4-imidazolecarboxamide. 1-(5'-Phosphoribosyl)-5-amino-4-(N-succinocarboxamide)-imidazole <=> Fumarate + 1-(5'-Phosphoribosyl)-5-amino-4-imidazolecarboxamide (R04559, EC 4.3.2.2). Catalysed by adenylosuccinate lyase: CDR20291_1175.
* 1-(5'-Phosphoribosyl)-5-amino-4-imidazolecarboxamide <=> 1-(5'-Phosphoribosyl)-5-formamido-4-imidazolecarboxamide. 10-Formyltetrahydrofolate + 1-(5'-Phosphoribosyl)-5-amino-4-imidazolecarboxamide <=> Tetrahydrofolate + 1-(5'-Phosphoribosyl)-5-formamido-4-imidazolecarboxamide (R04560, EC 2.1.2.3). Catalysed by phosphoribosylaminoimidazolecarboxamide formyltransferase / IMP cyclohydrolase: purH, CDR20291_0771.
* Links Sinigrin and Sinigrin-6-phosphate. Sinigrin + Protein N(pi)-phospho-L-histidine <=> Sinigrin-6-phosphate + Protein histidine (R13791, EC 2.7.1.-). Catalysed by beta-glucoside PTS system EIICBA component: bglF (CDR20291_0359), CDR20291_0747, CDR20291_2935, bglF (CDR20291_2955), CDR20291_2969, CDR20291_2971.
* UDP-glucose <=> D-Glucose 1-phosphate. UTP + D-Glucose 1-phosphate <=> Diphosphate + UDP-glucose (R00289, EC 2.7.7.9). Catalysed by UTP--glucose-1-phosphate uridylyltransferase: gtaB (CDR20291_2603), gtaB (CDR20291_3325).
* D-Fructose <=> D-Fructose 6-phosphate. ATP + D-Fructose <=> ADP + D-Fructose 6-phosphate (R00760, EC 2.7.1.4). Catalysed by fructokinase: scrK (CDR20291_1701).
* Sucrose <=> D-Fructose. Sucrose + H2O <=> D-Fructose + D-Glucose (R00801, EC 3.2.1.20, 3.2.1.26). Catalysed by alpha-glucosidase: malL (CDR20291_0410); beta-fructofuranosidase: sacA (CDR20291_1700).
* Enzyme N6-(dihydrolipoyl)lysine + NAD+ <=> Enzyme N6-(lipoyl)lysine + NADH + H+ (R07618, EC 1.8.1.4). Catalysed by dihydrolipoyl dehydrogenase: acoL, CDR20291_0650.
* Sinigrin-6-phosphate + H2O <=> Allyl isothiocyanate + Sulfate + D-Glucose 6-phosphate (R13792, EC 3.2.1.86). Catalysed by 6-phospho-beta-glucosidase: bglA (CDR20291_0360), CDR20291_0748, ascB (CDR20291_2918), bglA1 (CDR20291_2934), bglA2 (CDR20291_2954), ascB2 (CDR20291_2968), acsB3 (CDR20291_2974).

[Other genes on the map]
* ppdK (CDR20291_2301): pyruvate, phosphate dikinase [K01006; EC 2.7.9.1]
* plsX (CDR20291_1016): fatty acid/phospholipid synthesis protein [K03621; EC 2.3.1.274]

Name of this pathway: Biosynthesis of secondary metabolites - Clostridioides difficile R20291
KEGG pathway cdl01110

[Modules complete in this genome]
* Cysteine biosynthesis, serine => cysteine (M00021)
* Threonine biosynthesis, aspartate => homoserine => threonine (M00018)
* Leucine biosynthesis, 2-oxoisovalerate => 2-oxoisocaproate (M00432)
* dTDP-L-Rha biosynthesis, Glc-1P => dTDP-L-Rha (M00793)
